Tyrosine metabolism in Xanthomonas oryzae pv. oryzae (strain MAFF 311018)
Subsystem of Path2Models BMID000000141313, a genome-scale metabolic model of Xanthomonas oryzae pv. oryzae (strain MAFF 311018). It holds 23 reactions and 24 genes.
The model assigns no subsystems; reactions are grouped by the KEGG pathway of their KEGG reaction, so a group may be only a fragment of its pathway. Arrows are two-way because the pipeline did not curate directions.

- 2 H(+) + succinate(2-) + NADPH <-> 4-oxobutanoate + H2O + NADP(+) in the intracellular. Succinate-semialdehyde:NADP+ oxidoreductase (EC 1.2.1.16, 1.2.1.79), encoded by XOO_2614 or MetaCyc_GIX9_2655_MONOMER.
- 2 H(+) + NADH(2-) + succinate(2-) <-> 4-oxobutanoate + H2O + NAD(+) in the intracellular. Succinate-semialdehyde:NAD+ oxidoreductase (EC 1.2.1.16, 1.2.1.24), encoded by XOO_2614.
- 3,4-dihydroxyphenylethyleneglycol + NAD(+) <-> H(+) + NADH(2-) + 3,4-dihydroxymandelaldehyde in the intracellular. 3,4-dihydroxyphenylethyleneglycol:NAD+ oxidoreductase (EC 1.1.1.1), encoded by XOO_1325 or XOO_1423 or XOO_3647 or XOO_4231 or MetaCyc_GIX9_252_MONOMER or MetaCyc_GIX9_1447_MONOMER or MetaCyc_GIX9_3704_MONOMER.
- H(+) + H2O + dioxygen + noradrenaline <-> H(+) + NH4(+) + 3,4-dihydroxymandelaldehyde + hydrogen peroxide in the intracellular. 4-[(1R)-2-Amino-1-hydroxyethyl]-1,2-benzenediol:oxygen oxidoreductase(deaminating)(flavin-containing) (EC 1.4.3.4), encoded by XOO_1119.
- H2O + R-adrenaline + dioxygen <-> 3,4-dihydroxymandelaldehyde + hydrogen peroxide + methylammonium in the intracellular. 4-[(1R)-1-Hydroxy-2-(methylamino)ethyl]-1,2-benzenediol:oxygen oxidoreductase(deaminating)(flavin-containing) (EC 1.4.3.4), encoded by XOO_1119.
- H(+) + H2O + dioxygen + Metanephrine <-> H(+) + 3-methoxy-4-hydroxyphenylglycolaldehyde + hydrogen peroxide + methylammonium in the intracellular. L-Metanephrine:oxygen oxidoreductase (deaminating) (flavin-containing) (EC 1.4.3.4), encoded by XOO_1119.
- H2O + dioxygen + L-Normetanephrine <-> NH4(+) + 3-methoxy-4-hydroxyphenylglycolaldehyde + hydrogen peroxide in the intracellular. L-Normetanephrine:oxygen oxidoreductase (deaminating) (copper-containing) (EC 1.4.3.4), encoded by XOO_1119.
- H2O + dopamine + dioxygen <-> 3,4-dihydroxyphenylacetaldehyde + NH4(+) + hydrogen peroxide in the intracellular. 4-(2-Aminoethyl)-1,2-benzenediol:oxygen oxidoreductase(deaminating)(flavin-containing) (EC 1.4.3.21, 1.4.3.4, 1.4.3.6, 1.4.9.2), encoded by XOO_1119.
- H2O + 3-methoxytyramine + dioxygen <-> NH4(+) + hydrogen peroxide + (4-hydroxy-3-methoxyphenyl)acetaldehyde in the intracellular. 3-Methoxytyramine:oxygen oxidoreductase (deaminating) (copper-containing) (EC 1.4.3.4), encoded by XOO_1119.
- H2O + dioxygen + tyramine <-> NH4(+) + hydrogen peroxide + (4-hydroxyphenyl)acetaldehyde in the intracellular. Tyramine:oxygen oxidoreductase(deaminating)(flavin-containing) (EC 1.4.3.21, 1.4.3.22, 1.4.3.4, 1.4.3.6, 1.4.9.2), encoded by XOO_1119.
- H(+) + NADH(2-) + (4-hydroxyphenyl)acetaldehyde <-> 2-(4-hydroxyphenyl)ethanol + NAD(+) in the intracellular. 4-Hydroxyphenylethanol:NAD+ oxidoreductase (EC 1.1.1.1, 1.1.1.90), encoded by MetaCyc_GIX9_252_MONOMER or MetaCyc_GIX9_1447_MONOMER or MetaCyc_GIX9_3704_MONOMER.
- 2 H(+) + NADH(2-) + (3E)-5-oxopent-3-ene-1,2,5-tricarboxylate <-> 5-Carboxymethyl-2-hydroxymuconic semialdehyde + H2O + NAD(+) in the intracellular. 5-carboxymethyl-2-hydroxymuconic-semialdehyde:NAD+ oxidoreductase (EC 1.1.1.312, 1.2.1.45, 1.2.1.60), encoded by MetaCyc_GIX9_2655_MONOMER.
- H(+) + 5-Carboxymethyl-2-hydroxymuconic semialdehyde <-> dioxygen + (3,4-dihydroxyphenyl)acetate in the intracellular. 3,4-Dihydroxyphenylacetate:oxygen 2,3-oxidoreductase (decyclizing) (EC 1.13.11.15), no gene assigned.
- CO(2) + homogentisate <-> 3-(4-hydroxyphenyl)pyruvate + dioxygen in the intracellular. 4-Hydroxyphenylpyruvate:oxygen oxidoreductase (hydroxylating,decarboxylating) (EC 1.13.11.27), encoded by XOO_3846 or MetaCyc_GIX9_3903_MONOMER.
- 2-oxoglutarate + L-tyrosine zwitterion <-> 3-(4-hydroxyphenyl)pyruvate + L-glutamate in the intracellular. L-tyrosine:2-oxoglutarate aminotransferase (EC 2.6.1.1, 2.6.1.5, 2.6.1.57, 2.6.1.9), encoded by XOO_1122 or XOO_2120 or XOO_0017.
- H(+) + H2O + dioxygen + L-tyrosine zwitterion <-> H(+) + NH4(+) + 3-(4-hydroxyphenyl)pyruvate + hydrogen peroxide in the intracellular. L-Tyrosine:oxygen oxidoreductase (deaminating) (EC 1.4.3.2), encoded by XOO_0017 or XOO_1122 or XOO_2120.
- pyruvate + L-tyrosine zwitterion <-> 3-(4-hydroxyphenyl)pyruvate + L-alanine zwitterion in the intracellular. L-tyrosine:pyruvate aminotransferase (EC 2.6.1.58), encoded by XOO_0017 or XOO_1122 or XOO_2120.
- H(+) + 4-maleylacetoacetate <-> homogentisate + dioxygen in the intracellular. Homogentisate:oxygen 1,2-oxidoreductase (decyclizing) (EC 1.13.11.5), encoded by XOO_3845 or MetaCyc_GIX9_3902_MONOMER.
- 4-oxobutanoate + pyruvate <-> 4-hydroxy-2-ketopimelate in the intracellular. 4-hydroxy-2-oxo-heptandioate succinate semialdehyde-lyase (pyruvate-forming) (EC 4.1.2.-, 4.1.2.n4), encoded by XOO_1250.
- 2-oxohept-3-enedioate + H2O <-> 4-hydroxy-2-ketopimelate in the intracellular. R04895 (EC 4.2.1.-), no gene assigned.
- 4-maleylacetoacetate <-> 4-fumarylacetoacetate(2-) in the intracellular. 4-Maleylacetoacetate cis-trans-isomerase (EC 5.2.1.2), encoded by XOO_0702 or MetaCyc_GIX9_715_MONOMER.
- H2O + 4-fumarylacetoacetate(2-) <-> H(+) + acetoacetate + fumarate(2-) in the intracellular. 4-fumarylacetoacetate fumarylhydrolase (EC 3.7.1.2), encoded by XOO_0701 or MetaCyc_GIX9_714_MONOMER or MetaCyc_GIX9_3236_MONOMER.
- H(+) + S-adenosyl-L-homocysteine + Hordenine <-> S-adenosyl-L-methionine + N-methyltyraminium in the intracellular. R03943 (EC 2.1.1.-), encoded by XOO_3568.

Genes: XOO_3846, MetaCyc_GIX9_3903_MONOMER, XOO_2614, MetaCyc_GIX9_2655_MONOMER, XOO_1119, XOO_1325, XOO_1423, XOO_3647, XOO_4231, MetaCyc_GIX9_252_MONOMER, MetaCyc_GIX9_1447_MONOMER, MetaCyc_GIX9_3704_MONOMER, XOO_0702, MetaCyc_GIX9_715_MONOMER, XOO_3845, MetaCyc_GIX9_3902_MONOMER, XOO_1250, XOO_1122, XOO_2120, XOO_0017, XOO_3568, XOO_0701, MetaCyc_GIX9_714_MONOMER, MetaCyc_GIX9_3236_MONOMER